One subsystem of ecModel_batch (SysBioChalmers/EnzymeConstrained_humanModels), a genome-scale metabolic model of Homo sapiens: 387 reactions and 378 genes (part 2 of 2).

182. (No93)
   pmet_HMR_9577 [cytosol] + 0.0010684 prot_P41279 [extracellular] → ADP [cytosol] + phosphoprotein [cytosol]
   Genes: MAP3K8

183. (No94)
   pmet_HMR_9577 [cytosol] + 1.7361 prot_P23443 [extracellular] → ADP [cytosol] + phosphoprotein [cytosol]
   Genes: RPS6KB1

184. (No95)
   pmet_HMR_9577 [cytosol] + 2.1368e-06 prot_P10644 [extracellular] → ADP [cytosol] + phosphoprotein [cytosol]
   Genes: PRKAR1A

185. (No96)
   pmet_HMR_9577 [cytosol] + 1.7361 prot_Q9H422 [extracellular] → ADP [cytosol] + phosphoprotein [cytosol]
   Genes: HIPK3

186. (No97)
   pmet_HMR_9577 [cytosol] + 2.8058e-05 prot_Q96RR4 [extracellular] → ADP [cytosol] + phosphoprotein [cytosol]
   Genes: CAMKK2

187. (No98)
   pmet_HMR_9577 [cytosol] + 0.00028345 prot_Q16539 [extracellular] → ADP [cytosol] + phosphoprotein [cytosol]
   Genes: MAPK14

188. (No99)
   pmet_HMR_9577 [cytosol] + 1.7361 prot_Q15208 [extracellular] → ADP [cytosol] + phosphoprotein [cytosol]
   Genes: STK38

189. (No100)
   pmet_HMR_9577 [cytosol] + 1.7361 prot_Q9UPZ9 [extracellular] → ADP [cytosol] + phosphoprotein [cytosol]
   Genes: CILK1

190. (No101)
   pmet_HMR_9577 [cytosol] + 1.7361 prot_Q13523 [extracellular] → ADP [cytosol] + phosphoprotein [cytosol]
   Genes: PRP4K

191. (No102)
   5.291e-05 prot_P33981 [extracellular] + pmet_HMR_9577 [cytosol] → ADP [cytosol] + phosphoprotein [cytosol]
   Genes: TTK

192. (No103)
   pmet_HMR_9577 [cytosol] + 2.1368e-06 prot_Q9Y5P4 [extracellular] → ADP [cytosol] + phosphoprotein [cytosol]
   Genes: CERT1

193. (No104)
   5.291e-05 prot_Q9HAZ1 [extracellular] + pmet_HMR_9577 [cytosol] → ADP [cytosol] + phosphoprotein [cytosol]
   Genes: CLK4

194. (No105)
   pmet_HMR_9577 [cytosol] + 1.7361 prot_P48729 [extracellular] → ADP [cytosol] + phosphoprotein [cytosol]
   Genes: CSNK1A1

195. (No106)
   pmet_HMR_9577 [cytosol] + 2.1368e-06 prot_P13861 [extracellular] → ADP [cytosol] + phosphoprotein [cytosol]
   Genes: PRKAR2A

196. (No107)
   pmet_HMR_9577 [cytosol] + 1.7361 prot_Q8NG66 [extracellular] → ADP [cytosol] + phosphoprotein [cytosol]
   Genes: NEK11

197. (No108)
   pmet_HMR_9577 [cytosol] + 1.7361 prot_Q16644 [extracellular] → ADP [cytosol] + phosphoprotein [cytosol]
   Genes: MAPKAPK3

198. (No109)
   pmet_HMR_9577 [cytosol] + 2.8058e-05 prot_Q13705 [extracellular] → ADP [cytosol] + phosphoprotein [cytosol]
   Genes: ACVR2B

199. (No110)
   pmet_HMR_9577 [cytosol] + 1.7361 prot_P51957 [extracellular] → ADP [cytosol] + phosphoprotein [cytosol]
   Genes: NEK4

200. (No111)
   pmet_HMR_9577 [cytosol] + 2.8058e-05 prot_Q04771 [extracellular] → ADP [cytosol] + phosphoprotein [cytosol]
   Genes: ACVR1

201. (No112)
   pmet_HMR_9577 [cytosol] + 5.0505e-06 prot_O75716 [extracellular] → ADP [cytosol] + phosphoprotein [cytosol]
   Genes: STK16

202. (No113)
   pmet_HMR_9577 [cytosol] + 1.7361 prot_Q96RG2 [extracellular] → ADP [cytosol] + phosphoprotein [cytosol]
   Genes: PASK

203. (No114)
   pmet_HMR_9577 [cytosol] + 1.7361 prot_O00506 [extracellular] → ADP [cytosol] + phosphoprotein [cytosol]
   Genes: STK25

204. (No115)
   pmet_HMR_9577 [cytosol] + 2.8058e-05 prot_O94806 [extracellular] → ADP [cytosol] + phosphoprotein [cytosol]
   Genes: PRKD3

205. (No116)
   pmet_HMR_9577 [cytosol] + 1.7361 prot_Q2M2I8 [extracellular] → ADP [cytosol] + phosphoprotein [cytosol]
   Genes: AAK1

206. (No117)
   pmet_HMR_9577 [cytosol] + 1.7361 prot_Q9Y243 [extracellular] → ADP [cytosol] + phosphoprotein [cytosol]
   Genes: AKT3

207. (No118)
   pmet_HMR_9577 [cytosol] + 0.00099206 prot_Q07002 [extracellular] → ADP [cytosol] + phosphoprotein [cytosol]
   Genes: CDK18

208. (No119)
   pmet_HMR_9577 [cytosol] + 1.7361 prot_P51955 [extracellular] → ADP [cytosol] + phosphoprotein [cytosol]
   Genes: NEK2

209. (No120)
   pmet_HMR_9577 [cytosol] + 1.7361 prot_Q15418 [extracellular] → ADP [cytosol] + phosphoprotein [cytosol]
   Genes: RPS6KA1

210. (No121)
   pmet_HMR_9577 [cytosol] + 1.7361 prot_Q15831 [extracellular] → ADP [cytosol] + phosphoprotein [cytosol]
   Genes: STK11

211. (No122)
   pmet_HMR_9577 [cytosol] + 1.7361 prot_O00141 [extracellular] → ADP [cytosol] + phosphoprotein [cytosol]
   Genes: SGK1

212. (No123)
   pmet_HMR_9577 [cytosol] + 1.7361 prot_Q9HC98 [extracellular] → ADP [cytosol] + phosphoprotein [cytosol]
   Genes: NEK6

213. (No124)
   pmet_HMR_9577 [cytosol] + 1.7361 prot_Q8TD19 [extracellular] → ADP [cytosol] + phosphoprotein [cytosol]
   Genes: NEK9

214. (No125)
   pmet_HMR_9577 [cytosol] + 1.7361 prot_Q96GX5 [extracellular] → ADP [cytosol] + phosphoprotein [cytosol]
   Genes: MASTL

215. (No126)
   pmet_HMR_9577 [cytosol] + 1.7361 prot_O14578 [extracellular] → ADP [cytosol] + phosphoprotein [cytosol]
   Genes: CIT

216. (No127)
   pmet_HMR_9577 [cytosol] + 2.8058e-05 prot_Q16512 [extracellular] → ADP [cytosol] + phosphoprotein [cytosol]
   Genes: PKN1

217. (No128)
   pmet_HMR_9577 [cytosol] + 0.00099206 prot_P24941 [extracellular] → ADP [cytosol] + phosphoprotein [cytosol]
   Genes: CDK2

218. (No129)
   pmet_HMR_9577 [cytosol] + 1.7361 prot_Q9BRS2 [extracellular] → ADP [cytosol] + phosphoprotein [cytosol]
   Genes: RIOK1

219. (No130)
   pmet_HMR_9577 [cytosol] + 2.1368e-06 prot_P35269 [extracellular] → ADP [cytosol] + phosphoprotein [cytosol]
   Genes: GTF2F1

220. (No131)
   pmet_HMR_9577 [cytosol] + 1.7361 prot_Q8TDR2 [extracellular] → ADP [cytosol] + phosphoprotein [cytosol]
   Genes: STK35

221. (No132)
   pmet_HMR_9577 [cytosol] + 1.7361 prot_Q96J92 [extracellular] → ADP [cytosol] + phosphoprotein [cytosol]
   Genes: WNK4

222. (No133)
   0.003268 prot_P36507 [extracellular] + pmet_HMR_9577 [cytosol] → ADP [cytosol] + phosphoprotein [cytosol]
   Genes: MAP2K2

223. (No134)
   5.291e-05 prot_Q92630 [extracellular] + pmet_HMR_9577 [cytosol] → ADP [cytosol] + phosphoprotein [cytosol]
   Genes: DYRK2

224. (No135)
   pmet_HMR_9577 [cytosol] + 1.7361 prot_Q99640 [extracellular] → ADP [cytosol] + phosphoprotein [cytosol]
   Genes: PKMYT1

225. (No136)
   pmet_HMR_9577 [cytosol] + 1.7361 prot_Q9P2K8 [extracellular] → ADP [cytosol] + phosphoprotein [cytosol]
   Genes: EIF2AK4

226. (No137)
   pmet_HMR_9577 [cytosol] + 2.1368e-06 prot_P14314 [extracellular] → ADP [cytosol] + phosphoprotein [cytosol]
   Genes: PRKCSH

227. (No138)
   pmet_HMR_9577 [cytosol] + 1.7361 prot_Q9BYT3 [extracellular] → ADP [cytosol] + phosphoprotein [cytosol]
   Genes: STK33

228. (No139)
   pmet_HMR_9577 [cytosol] + 1.7361 prot_O96013 [extracellular] → ADP [cytosol] + phosphoprotein [cytosol]
   Genes: PAK4

229. (No140)
   pmet_HMR_9577 [cytosol] + 0.0010684 prot_Q02779 [extracellular] → ADP [cytosol] + phosphoprotein [cytosol]
   Genes: MAP3K10

230. (No141)
   pmet_HMR_9577 [cytosol] + 1.7361 prot_O95835 [extracellular] → ADP [cytosol] + phosphoprotein [cytosol]
   Genes: LATS1

231. (No142)
   pmet_HMR_9577 [cytosol] + 2.1368e-06 prot_O43741 [extracellular] → ADP [cytosol] + phosphoprotein [cytosol]
   Genes: PRKAB2

232. (No143)
   pmet_HMR_9577 [cytosol] + 1.7361 prot_Q13131 [extracellular] → ADP [cytosol] + phosphoprotein [cytosol]
   Genes: PRKAA1

233. (No144)
   pmet_HMR_9577 [cytosol] + 5.291e-05 prot_Q6XUX3 [extracellular] → ADP [cytosol] + phosphoprotein [cytosol]
   Genes: DSTYK

234. (No145)
   pmet_HMR_9577 [cytosol] + 1.7361 prot_O15075 [extracellular] → ADP [cytosol] + phosphoprotein [cytosol]
   Genes: DCLK1

235. (No146)
   pmet_HMR_9577 [cytosol] + 1.7361 prot_P78368 [extracellular] → ADP [cytosol] + phosphoprotein [cytosol]
   Genes: CSNK1G2

236. (No147)
   pmet_HMR_9577 [cytosol] + 0.00099206 prot_P50613 [extracellular] → ADP [cytosol] + phosphoprotein [cytosol]
   Genes: CDK7

237. (No148)
   pmet_HMR_9577 [cytosol] + 2.1368e-06 prot_O43187 [extracellular] → ADP [cytosol] + phosphoprotein [cytosol]
   Genes: IRAK2

238. (No149)
   pmet_HMR_9577 [cytosol] + 2.8058e-05 prot_Q14012 [extracellular] → ADP [cytosol] + phosphoprotein [cytosol]
   Genes: CAMK1

239. (No150)
   pmet_HMR_9577 [cytosol] + 1.7361 prot_O75116 [extracellular] → ADP [cytosol] + phosphoprotein [cytosol]
   Genes: ROCK2

240. (No151)
   pmet_HMR_9577 [cytosol] + 1.7361 prot_Q9P289 [extracellular] → ADP [cytosol] + phosphoprotein [cytosol]
   Genes: STK26

241. (No152)
   pmet_HMR_9577 [cytosol] + 1.7361 prot_Q9H2K8 [extracellular] → ADP [cytosol] + phosphoprotein [cytosol]
   Genes: TAOK3

242. (No153)
   pmet_HMR_9577 [cytosol] + 1.7361 prot_P78362 [extracellular] → ADP [cytosol] + phosphoprotein [cytosol]
   Genes: SRPK2

243. (No154)
   pmet_HMR_9577 [cytosol] + 0.0010684 prot_O43318 [extracellular] → ADP [cytosol] + phosphoprotein [cytosol]
   Genes: MAP3K7

244. (No155)
   pmet_HMR_9577 [cytosol] + 0.00099206 prot_P11802 [extracellular] → ADP [cytosol] + phosphoprotein [cytosol]
   Genes: CDK4

245. (No156)
   pmet_HMR_9577 [cytosol] + 2.8058e-05 prot_P36896 [extracellular] → ADP [cytosol] + phosphoprotein [cytosol]
   Genes: ACVR1B

246. (No157)
   pmet_HMR_9577 [cytosol] + 1.7361 prot_P51956 [extracellular] → ADP [cytosol] + phosphoprotein [cytosol]
   Genes: NEK3

247. (No158)
   pmet_HMR_9577 [cytosol] + 1.7361 prot_Q96S38 [extracellular] → ADP [cytosol] + phosphoprotein [cytosol]
   Genes: RPS6KC1

248. (No159)
   pmet_HMR_9577 [cytosol] + 0.00099206 prot_P50750 [extracellular] → ADP [cytosol] + phosphoprotein [cytosol]
   Genes: CDK9

249. (No160)
   pmet_HMR_9577 [cytosol] + 2.1368e-06 prot_O43172 [extracellular] → ADP [cytosol] + phosphoprotein [cytosol]
   Genes: PRPF4

250. (No161)
   pmet_HMR_9577 [cytosol] + 1.7361 prot_P11309 [extracellular] → ADP [cytosol] + phosphoprotein [cytosol]
   Genes: PIM1

251. (No162)
   pmet_HMR_9577 [cytosol] + 1.7361 prot_Q13546 [extracellular] → ADP [cytosol] + phosphoprotein [cytosol]
   Genes: RIPK1

252. (No163)
   pmet_HMR_9577 [cytosol] + 1.7361 prot_Q96PY6 [extracellular] → ADP [cytosol] + phosphoprotein [cytosol]
   Genes: NEK1

253. (No164)
   0.003268 prot_Q13163 [extracellular] + pmet_HMR_9577 [cytosol] → ADP [cytosol] + phosphoprotein [cytosol]
   Genes: MAP2K5

254. (No165)
   pmet_HMR_9577 [cytosol] + 1.7361 prot_Q9NQU5 [extracellular] → ADP [cytosol] + phosphoprotein [cytosol]
   Genes: ENSG00000137843

255. (No166)
   pmet_HMR_9577 [cytosol] + 0.00099206 prot_Q96Q40 [extracellular] → ADP [cytosol] + phosphoprotein [cytosol]
   Genes: CDK15

256. (No167)
   pmet_HMR_9577 [cytosol] + 1.7361 prot_Q9NSY1 [extracellular] → ADP [cytosol] + phosphoprotein [cytosol]
   Genes: BMP2K

257. (No168)
   pmet_HMR_9577 [cytosol] + 0.00099206 prot_Q92772 [extracellular] → ADP [cytosol] + phosphoprotein [cytosol]
   Genes: CDKL2

258. (No169)
   pmet_HMR_9577 [cytosol] + 0.0010684 prot_Q12852 [extracellular] → ADP [cytosol] + phosphoprotein [cytosol]
   Genes: MAP3K12

259. (No170)
   pmet_HMR_9577 [cytosol] + 1.7361 prot_Q6SA08 [extracellular] → ADP [cytosol] + phosphoprotein [cytosol]
   Genes: TSSK4

260. (No171)
   pmet_HMR_9577 [cytosol] + 1.7361 prot_Q6PHR2 [extracellular] → ADP [cytosol] + phosphoprotein [cytosol]
   Genes: ULK3

261. (No172)
   pmet_HMR_9577 [cytosol] + 1.7361 prot_O15530 [extracellular] → ADP [cytosol] + phosphoprotein [cytosol]
   Genes: PDPK1

262. (No173)
   pmet_HMR_9577 [cytosol] + 1.7361 prot_Q8N4C8 [extracellular] → ADP [cytosol] + phosphoprotein [cytosol]
   Genes: MINK1

263. (No174)
   pmet_HMR_9577 [cytosol] + 1.7361 prot_P48730 [extracellular] → ADP [cytosol] + phosphoprotein [cytosol]
   Genes: CSNK1D

264. (No175)
   pmet_HMR_9577 [cytosol] + 1.7361 prot_P31749 [extracellular] → ADP [cytosol] + phosphoprotein [cytosol]
   Genes: AKT1

265. (No176)
   pmet_HMR_9577 [cytosol] + 0.020042 prot_O00444 [extracellular] → ADP [cytosol] + phosphoprotein [cytosol]
   Genes: PLK4

266. (No177)
   pmet_HMR_9577 [cytosol] + 0.0010684 prot_O95382 [extracellular] → ADP [cytosol] + phosphoprotein [cytosol]
   Genes: MAP3K6

267. (No178)
   pmet_HMR_9577 [cytosol] + 1.4172e-05 prot_P22694 [extracellular] → ADP [cytosol] + phosphoprotein [cytosol]
   Genes: PRKACB

268. (No179)
   5.291e-05 prot_O43781 [extracellular] + pmet_HMR_9577 [cytosol] → ADP [cytosol] + phosphoprotein [cytosol]
   Genes: DYRK3

269. (No180)
   pmet_HMR_9577 [cytosol] + 0.0010684 prot_Q5TCX8 [extracellular] → ADP [cytosol] + phosphoprotein [cytosol]
   Genes: MAP3K21

270. (No181)
   pmet_HMR_9577 [cytosol] + 1.7361 prot_Q5VT25 [extracellular] → ADP [cytosol] + phosphoprotein [cytosol]
   Genes: CDC42BPA

271. (No182)
   pmet_HMR_9577 [cytosol] + 2.8058e-05 prot_Q13557 [extracellular] → ADP [cytosol] + phosphoprotein [cytosol]
   Genes: CAMK2D

272. (No183)
   pmet_HMR_9577 [cytosol] + 0.020042 prot_Q9NYY3 [extracellular] → ADP [cytosol] + phosphoprotein [cytosol]
   Genes: PLK2

273. (No184)
   pmet_HMR_9577 [cytosol] + 1.7361 prot_Q86UE8 [extracellular] → ADP [cytosol] + phosphoprotein [cytosol]
   Genes: TLK2

274. (No185)
   pmet_HMR_9577 [cytosol] + 1.7361 prot_O14936 [extracellular] → ADP [cytosol] + phosphoprotein [cytosol]
   Genes: CASK

275. (No186)
   pmet_HMR_9577 [cytosol] + 1.7361 prot_P21675 [extracellular] → ADP [cytosol] + phosphoprotein [cytosol]
   Genes: TAF1

276. (No187)
   pmet_HMR_9577 [cytosol] + 2.8058e-05 prot_Q13555 [extracellular] → ADP [cytosol] + phosphoprotein [cytosol]
   Genes: CAMK2G

277. (No188)
   pmet_HMR_9577 [cytosol] + 1.7361 prot_Q13153 [extracellular] → ADP [cytosol] + phosphoprotein [cytosol]
   Genes: PAK1

278. (No189)
   pmet_HMR_9577 [cytosol] + 1.7361 prot_Q13315 [extracellular] → ADP [cytosol] + phosphoprotein [cytosol]
   Genes: ATM

279. (No190)
   pmet_HMR_9577 [cytosol] + 1.7361 prot_O14757 [extracellular] → ADP [cytosol] + phosphoprotein [cytosol]
   Genes: CHEK1

280. (No191)
   pmet_HMR_9577 [cytosol] + 1.7361 prot_Q9UL54 [extracellular] → ADP [cytosol] + phosphoprotein [cytosol]
   Genes: TAOK2

281. (No192)
   pmet_HMR_9577 [cytosol] + 1.7361 prot_Q9NRM7 [extracellular] → ADP [cytosol] + phosphoprotein [cytosol]
   Genes: LATS2

282. (No193)
   pmet_HMR_9577 [cytosol] + 1.7361 prot_Q9Y6M4 [extracellular] → ADP [cytosol] + phosphoprotein [cytosol]
   Genes: CSNK1G3

283. (No194)
   pmet_HMR_9577 [cytosol] + 1.7361 prot_Q8TDX7 [extracellular] → ADP [cytosol] + phosphoprotein [cytosol]
   Genes: NEK7

284. (No195)
   pmet_HMR_9577 [cytosol] + 1.7361 prot_Q8TAS1 [extracellular] → ADP [cytosol] + phosphoprotein [cytosol]
   Genes: UHMK1

285. (No196)
   pmet_HMR_9577 [cytosol] + 2.8058e-05 prot_Q16566 [extracellular] → ADP [cytosol] + phosphoprotein [cytosol]
   Genes: CAMK4

286. (No197)
   pmet_HMR_9577 [cytosol] + 2.8058e-05 prot_P17252 [extracellular] → ADP [cytosol] + phosphoprotein [cytosol]
   Genes: PRKCA

287. (No198)
   pmet_HMR_9577 [cytosol] + 1.7361 prot_Q38SD2 [extracellular] → ADP [cytosol] + phosphoprotein [cytosol]
   Genes: LRRK1

288. (No199)
   pmet_HMR_9577 [cytosol] + 1.7361 prot_Q9UKE5 [extracellular] → ADP [cytosol] + phosphoprotein [cytosol]
   Genes: TNIK

289. (No200)
   pmet_HMR_9577 [cytosol] + 0.00099206 prot_Q8IZL9 [extracellular] → ADP [cytosol] + phosphoprotein [cytosol]
   Genes: CDK20

290. (No201)
   pmet_HMR_9577 [cytosol] + 0.00028345 prot_O15264 [extracellular] → ADP [cytosol] + phosphoprotein [cytosol]
   Genes: MAPK13

291. (No202)
   pmet_HMR_9577 [cytosol] + 1.7361 prot_O60566 [extracellular] → ADP [cytosol] + phosphoprotein [cytosol]
   Genes: BUB1B

292. (No203)
   pmet_HMR_9577 [cytosol] + 1.7361 prot_Q96Q15 [extracellular] → ADP [cytosol] + phosphoprotein [cytosol]
   Genes: SMG1

293. (No204)
   5.291e-05 prot_Q13627 [extracellular] + pmet_HMR_9577 [cytosol] → ADP [cytosol] + phosphoprotein [cytosol]
   Genes: DYRK1A

294. (No205)
   pmet_HMR_9577 [cytosol] + 1.7361 prot_Q9BXM7 [extracellular] → ADP [cytosol] + phosphoprotein [cytosol]
   Genes: PINK1

295. (No206)
   pmet_HMR_9577 [cytosol] + 1.7361 prot_P11801 [extracellular] → ADP [cytosol] + phosphoprotein [cytosol]
   Genes: PSKH1

296. (No207)
   pmet_HMR_9577 [cytosol] + 1.7361 prot_O60229 [extracellular] → ADP [cytosol] + phosphoprotein [cytosol]
   Genes: KALRN

297. (No208)
   pmet_HMR_9577 [cytosol] + 2.8058e-05 prot_Q6P5Z2 [extracellular] → ADP [cytosol] + phosphoprotein [cytosol]
   Genes: PKN3

298. (No209)
   pmet_HMR_9577 [cytosol] + 1.7361 prot_Q8TDC3 [extracellular] → ADP [cytosol] + phosphoprotein [cytosol]
   Genes: BRSK1

299. (No210)
   pmet_HMR_9577 [cytosol] + 1.7361 prot_Q7L7X3 [extracellular] → ADP [cytosol] + phosphoprotein [cytosol]
   Genes: TAOK1

300. (No211)
   pmet_HMR_9577 [cytosol] + 1.7361 prot_Q9Y2K2 [extracellular] → ADP [cytosol] + phosphoprotein [cytosol]
   Genes: SIK3

301. (No212)
   pmet_HMR_9577 [cytosol] + 1.7361 prot_Q86SG6 [extracellular] → ADP [cytosol] + phosphoprotein [cytosol]
   Genes: NEK8

302. (No213)
   pmet_HMR_9577 [cytosol] + 1.7361 prot_O75676 [extracellular] → ADP [cytosol] + phosphoprotein [cytosol]
   Genes: RPS6KA4

303. (No214)
   pmet_HMR_9577 [cytosol] + 1.7361 prot_P49137 [extracellular] → ADP [cytosol] + phosphoprotein [cytosol]
   Genes: MAPKAPK2

304. (No215)
   pmet_HMR_9577 [cytosol] + 1.7361 prot_Q86Z02 [extracellular] → ADP [cytosol] + phosphoprotein [cytosol]
   Genes: HIPK1

305. (No216)
   pmet_HMR_9577 [cytosol] + 1.7361 prot_Q9NRP7 [extracellular] → ADP [cytosol] + phosphoprotein [cytosol]
   Genes: STK36

306. (No217)
   pmet_HMR_9577 [cytosol] + 1.7361 prot_Q9H093 [extracellular] → ADP [cytosol] + phosphoprotein [cytosol]
   Genes: NUAK2

307. (No218)
   pmet_HMR_9577 [cytosol] + 2.8058e-05 prot_P41743 [extracellular] → ADP [cytosol] + phosphoprotein [cytosol]
   Genes: PRKCI

308. (No219)
   pmet_HMR_9577 [cytosol] + 1.7361 prot_Q9NRH2 [extracellular] → ADP [cytosol] + phosphoprotein [cytosol]
   Genes: SNRK

309. (No220)
   pmet_HMR_9577 [cytosol] + 5.0505e-06 prot_Q05655 [extracellular] → ADP [cytosol] + phosphoprotein [cytosol]
   Genes: PRKCD

310. (No221)
   pmet_HMR_9577 [cytosol] + 1.7361 prot_Q9UEE5 [extracellular] → ADP [cytosol] + phosphoprotein [cytosol]
   Genes: STK17A

311. (No222)
   pmet_HMR_9577 [cytosol] + 1.7361 prot_Q00535 [extracellular] → ADP [cytosol] + phosphoprotein [cytosol]
   Genes: CDK5

312. (No223)
   pmet_HMR_9577 [cytosol] + 2.8058e-05 prot_Q14296 [extracellular] → ADP [cytosol] + phosphoprotein [cytosol]
   Genes: FASTK

313. (No224)
   pmet_HMR_9577 [cytosol] + 5.0505e-06 prot_Q14680 [extracellular] → ADP [cytosol] + phosphoprotein [cytosol]
   Genes: MELK

314. (No225)
   pmet_HMR_9577 [cytosol] + 1.7361 prot_Q86UX6 [extracellular] → ADP [cytosol] + phosphoprotein [cytosol]
   Genes: STK32C

315. (No226)
   pmet_HMR_9577 [cytosol] + 1.7361 prot_Q13418 [extracellular] → ADP [cytosol] + phosphoprotein [cytosol]
   Genes: ILK

316. (No227)
   pmet_HMR_9577 [cytosol] + 5.0505e-06 prot_P30291 [extracellular] → ADP [cytosol] + phosphoprotein [cytosol]
   Genes: WEE1

317. (No228)
   pmet_HMR_9577 [cytosol] + 0.00028345 prot_Q13164 [extracellular] → ADP [cytosol] + phosphoprotein [cytosol]
   Genes: MAPK7

318. (No229)
   pmet_HMR_9577 [cytosol] + 0.020042 prot_P53350 [extracellular] → ADP [cytosol] + phosphoprotein [cytosol]
   Genes: PLK1

319. (No230)
   pmet_HMR_9577 [cytosol] + 0.00099206 prot_Q9NYV4 [extracellular] → ADP [cytosol] + phosphoprotein [cytosol]
   Genes: CDK12

320. (No231)
   pmet_HMR_9577 [cytosol] + 1.7361 prot_O43293 [extracellular] → ADP [cytosol] + phosphoprotein [cytosol]
   Genes: DAPK3

321. (No232)
   pmet_HMR_9577 [cytosol] + 1.7361 prot_Q96C45 [extracellular] → ADP [cytosol] + phosphoprotein [cytosol]
   Genes: ULK4

322. (No233)
   pmet_HMR_9577 [cytosol] + 1.7361 prot_Q12851 [extracellular] → ADP [cytosol] + phosphoprotein [cytosol]
   Genes: MAP4K2

323. (No234)
   0.003268 prot_Q96KB5 [extracellular] + pmet_HMR_9577 [cytosol] → ADP [cytosol] + phosphoprotein [cytosol]
   Genes: PBK

324. (No235)
   pmet_HMR_9577 [cytosol] + 2.1368e-06 prot_Q8NB16 [extracellular] → ADP [cytosol] + phosphoprotein [cytosol]
   Genes: MLKL

325. (No236)
   0.003268 prot_Q02750 [extracellular] + pmet_HMR_9577 [cytosol] → ADP [cytosol] + phosphoprotein [cytosol]
   Genes: MAP2K1

326. (No237)
   pmet_HMR_9577 [cytosol] + 1.7361 prot_Q9HCP0 [extracellular] → ADP [cytosol] + phosphoprotein [cytosol]
   Genes: CSNK1G1

327. (No238)
   pmet_HMR_9577 [cytosol] + 1.7361 prot_Q8WU08 [extracellular] → ADP [cytosol] + phosphoprotein [cytosol]
   Genes: STK32A

328. (No239)
   pmet_HMR_9577 [cytosol] + 1.7361 prot_O43683 [extracellular] → ADP [cytosol] + phosphoprotein [cytosol]
   Genes: BUB1

329. (No240)
   pmet_HMR_9577 [cytosol] + 0.0010684 prot_Q9Y2U5 [extracellular] → ADP [cytosol] + phosphoprotein [cytosol]
   Genes: MAP3K2

330. (No241)
   pmet_HMR_9577 [cytosol] + 1.7361 prot_Q9H0K1 [extracellular] → ADP [cytosol] + phosphoprotein [cytosol]
   Genes: SIK2

331. (No242)
   pmet_HMR_9577 [cytosol] + 0.00099206 prot_P06493 [extracellular] → ADP [cytosol] + phosphoprotein [cytosol]
   Genes: CDK1

332. (No243)
   pmet_HMR_9577 [cytosol] + 1.7361 prot_Q8N568 [extracellular] → ADP [cytosol] + phosphoprotein [cytosol]
   Genes: DCLK2

333. (No244)
   pmet_HMR_9577 [cytosol] + 2.8058e-05 prot_Q02156 [extracellular] → ADP [cytosol] + phosphoprotein [cytosol]
   Genes: PRKCE

334. (No245)
   pmet_HMR_9577 [cytosol] + 1.7361 prot_Q6DT37 [extracellular] → ADP [cytosol] + phosphoprotein [cytosol]
   Genes: CDC42BPG

335. (No246)
   pmet_HMR_9577 [cytosol] + 1.7361 prot_Q9NZJ5 [extracellular] → ADP [cytosol] + phosphoprotein [cytosol]
   Genes: EIF2AK3

336. (No247)
   pmet_HMR_9577 [cytosol] + 1.7361 prot_Q96S44 [extracellular] → ADP [cytosol] + phosphoprotein [cytosol]
   Genes: TP53RK

337. (No248)
   pmet_HMR_9577 [cytosol] + 1.7361 prot_O95747 [extracellular] → ADP [cytosol] + phosphoprotein [cytosol]
   Genes: OXSR1

338. (No249)
   pmet_HMR_9577 [cytosol] + 0.0010684 prot_Q16584 [extracellular] → ADP [cytosol] + phosphoprotein [cytosol]
   Genes: MAP3K11

339. (No250)
   pmet_HMR_9577 [cytosol] + 0.020042 prot_Q9H4B4 [extracellular] → ADP [cytosol] + phosphoprotein [cytosol]
   Genes: PLK3

340. (No251)
   pmet_HMR_9577 [cytosol] + 1.7361 prot_Q13535 [extracellular] → ADP [cytosol] + phosphoprotein [cytosol]
   Genes: ATR

341. (No252)
   pmet_HMR_9577 [cytosol] + 1.7361 prot_Q9UBS0 [extracellular] → ADP [cytosol] + phosphoprotein [cytosol]
   Genes: RPS6KB2

342. (No253)
   5.291e-05 prot_P49760 [extracellular] + pmet_HMR_9577 [cytosol] → ADP [cytosol] + phosphoprotein [cytosol]
   Genes: CLK2

343. (No254)
   pmet_HMR_9577 [cytosol] + 1.7361 prot_O75385 [extracellular] → ADP [cytosol] + phosphoprotein [cytosol]
   Genes: ULK1

344. (No255)
   pmet_HMR_9577 [cytosol] + 1.7361 prot_P51812 [extracellular] → ADP [cytosol] + phosphoprotein [cytosol]
   Genes: RPS6KA3

345. (No256)
   pmet_HMR_9577 [cytosol] + 1.7361 prot_Q9BXA6 [extracellular] → ADP [cytosol] + phosphoprotein [cytosol]
   Genes: TSSK6

346. (No257)
   pmet_HMR_9577 [cytosol] + 1.7361 prot_O75460 [extracellular] → ADP [cytosol] + phosphoprotein [cytosol]
   Genes: ERN1

347. (No258)
   pmet_HMR_9577 [cytosol] + 1.7361 prot_O14976 [extracellular] → ADP [cytosol] + phosphoprotein [cytosol]
   Genes: GAK

348. (No259)
   pmet_HMR_9577 [cytosol] + 1.7361 prot_Q96GD4 [extracellular] → ADP [cytosol] + phosphoprotein [cytosol]
   Genes: AURKB

349. (No260)
   5.291e-05 prot_P49761 [extracellular] + pmet_HMR_9577 [cytosol] → ADP [cytosol] + phosphoprotein [cytosol]
   Genes: CLK3

350. (No261)
   pmet_HMR_9577 [cytosol] + 1.7361 prot_Q13177 [extracellular] → ADP [cytosol] + phosphoprotein [cytosol]
   Genes: PAK2

351. (No262)
   pmet_HMR_9577 [cytosol] + 1.7361 prot_P53671 [extracellular] → ADP [cytosol] + phosphoprotein [cytosol]
   Genes: LIMK2

352. (No263)
   pmet_HMR_9577 [cytosol] + 2.8058e-05 prot_Q8IU85 [extracellular] → ADP [cytosol] + phosphoprotein [cytosol]
   Genes: CAMK1D

353. (No264)
   pmet_HMR_9577 [cytosol] + 1.7361 prot_P57078 [extracellular] → ADP [cytosol] + phosphoprotein [cytosol]
   Genes: RIPK4

354. (No265)
   pmet_HMR_9577 [cytosol] + 1.7361 prot_Q9UHD2 [extracellular] → ADP [cytosol] + phosphoprotein [cytosol]
   Genes: TBK1

355. (No266)
   pmet_HMR_9577 [cytosol] + 1.7361 prot_O96017 [extracellular] → ADP [cytosol] + phosphoprotein [cytosol]
   Genes: CHEK2

356. (No267)
   pmet_HMR_9577 [cytosol] + 1.7361 prot_P51817 [extracellular] → ADP [cytosol] + phosphoprotein [cytosol]
   Genes: PRKX

357. (No268)
   pmet_HMR_9577 [cytosol] + 1.7361 prot_P51617 [extracellular] → ADP [cytosol] + phosphoprotein [cytosol]
   Genes: IRAK1

358. (No269)
   pmet_HMR_9577 [cytosol] + 0.00099206 prot_Q15131 [extracellular] → ADP [cytosol] + phosphoprotein [cytosol]
   Genes: CDK10

359. (No270)
   pmet_HMR_9577 [cytosol] + 0.00028345 prot_Q15759 [extracellular] → ADP [cytosol] + phosphoprotein [cytosol]
   Genes: MAPK11

360. (No271)
   pmet_HMR_9577 [cytosol] + 1.7361 prot_P11274 [extracellular] → ADP [cytosol] + phosphoprotein [cytosol]
   Genes: BCR

361. (No272)
   pmet_HMR_9577 [cytosol] + 0.00028345 prot_P53778 [extracellular] → ADP [cytosol] + phosphoprotein [cytosol]
   Genes: MAPK12

362. (No273)
   pmet_HMR_9577 [cytosol] + 2.1368e-06 prot_P31321 [extracellular] → ADP [cytosol] + phosphoprotein [cytosol]
   Genes: PRKAR1B

363. (No274)
   pmet_HMR_9577 [cytosol] + 1.7361 prot_Q9BXU1 [extracellular] → ADP [cytosol] + phosphoprotein [cytosol]
   Genes: STK31

364. (No275)
   pmet_HMR_9577 [cytosol] + 1.7361 prot_Q99570 [extracellular] → ADP [cytosol] + phosphoprotein [cytosol]
   Genes: PIK3R4

365. (No276)
   pmet_HMR_9577 [cytosol] + 0.0010684 prot_Q99683 [extracellular] → ADP [cytosol] + phosphoprotein [cytosol]
   Genes: MAP3K5

366. (No277)
   pmet_HMR_9577 [cytosol] + 1.7361 prot_Q9NWZ3 [extracellular] → ADP [cytosol] + phosphoprotein [cytosol]
   Genes: IRAK4

367. (No278)
   pmet_HMR_9577 [cytosol] + 1.7361 prot_Q86V86 [extracellular] → ADP [cytosol] + phosphoprotein [cytosol]
   Genes: PIM3

368. (No279)
   pmet_HMR_9577 [cytosol] + 1.7361 prot_Q9UKI8 [extracellular] → ADP [cytosol] + phosphoprotein [cytosol]
   Genes: TLK1

369. (No280)
   pmet_HMR_9577 [cytosol] + 1.7361 prot_Q9UEW8 [extracellular] → ADP [cytosol] + phosphoprotein [cytosol]
   Genes: STK39

370. (No281)
   pmet_HMR_9577 [cytosol] + 1.7361 prot_Q9Y5S2 [extracellular] → ADP [cytosol] + phosphoprotein [cytosol]
   Genes: CDC42BPB

371. (No282)
   pmet_HMR_9577 [cytosol] + 0.0010684 prot_Q99759 [extracellular] → ADP [cytosol] + phosphoprotein [cytosol]
   Genes: MAP3K3

372. (No283)
   pmet_HMR_9577 [cytosol] + 2.8058e-05 prot_Q13873 [extracellular] → ADP [cytosol] + phosphoprotein [cytosol]
   Genes: BMPR2

373. (No284)
   pmet_HMR_9577 [cytosol] + 1.7361 prot_P49842 [extracellular] → ADP [cytosol] + phosphoprotein [cytosol]
   Genes: WHR1

374. (No285)
   pmet_HMR_9577 [cytosol] + 2.1368e-06 prot_P67870 [extracellular] → ADP [cytosol] + phosphoprotein [cytosol]
   Genes: CSNK2B

375. (No286)
   pmet_HMR_9577 [cytosol] + 1.7361 prot_Q9Y2H1 [extracellular] → ADP [cytosol] + phosphoprotein [cytosol]
   Genes: STK38L

376. (No287)
   pmet_HMR_9577 [cytosol] + 1.7361 prot_P49674 [extracellular] → ADP [cytosol] + phosphoprotein [cytosol]
   Genes: CSNK1E

377. (No288)
   pmet_HMR_9577 [cytosol] + 0.00099206 prot_P21127 [extracellular] → ADP [cytosol] + phosphoprotein [cytosol]
   Genes: CDK11B

378. (No289)
   pmet_HMR_9577 [cytosol] + 0.00099206 prot_Q00526 [extracellular] → ADP [cytosol] + phosphoprotein [cytosol]
   Genes: CDK3

379. (No290)
   pmet_HMR_9577 [cytosol] + 1.7361 prot_P78527 [extracellular] → ADP [cytosol] + phosphoprotein [cytosol]
   Genes: PRKDC

380. (No291)
   pmet_HMR_9577 [cytosol] + 2.8058e-05 prot_Q14164 [extracellular] → ADP [cytosol] + phosphoprotein [cytosol]
   Genes: IKBKE

381. (No51)
   pmet_HMR_9578 [cytosol] + 1.634e-06 prot_O14595 [extracellular] → [protein] [cytosol] + Pi [cytosol]
   Genes: CTDSP2

382. (No52)
   pmet_HMR_9578 [cytosol] + 2.8607e-07 prot_P41236 [extracellular] → [protein] [cytosol] + Pi [cytosol]
   Genes: PPP1R2

383. (No53)
   1.0767e-06 prot_Q13202 [extracellular] + pmet_HMR_9578 [cytosol] → [protein] [cytosol] + Pi [cytosol]
   Genes: DUSP8

384. (No54)
   pmet_HMR_9578 [cytosol] + 1.634e-06 prot_P36873 [extracellular] → [protein] [cytosol] + Pi [cytosol]
   Genes: PPP1CC

385. (No55)
   1.0767e-06 prot_Q4G0W2 [extracellular] + pmet_HMR_9578 [cytosol] → [protein] [cytosol] + Pi [cytosol]
   Genes: DUSP28

386. (No56)
   pmet_HMR_9578 [cytosol] + 1.634e-06 prot_P62140 [extracellular] → [protein] [cytosol] + Pi [cytosol]
   Genes: PPP1CB

387. (No57)
   pmet_HMR_9578 [cytosol] + 1.634e-06 prot_Q96HS1 [extracellular] → [protein] [cytosol] + Pi [cytosol]
   Genes: PGAM5

Subsystem: Isolated